Inositol phosphate metabolism in Helicobacter pylori UM032
Subsystem of 1311573.5 (emmamglass/Bacterial_Pathogens_GENRE_Database), a genome-scale metabolic model of Helicobacter pylori UM032. It holds 3 reactions and 1 gene.
The model file names no subsystems; reactions are grouped by the subsystem or pathway that their identifiers have in BiGG, VMH, KEGG or MetaCyc, so a group may be only a fragment of its pathway.
Gene identifiers with a prefix, such as brz:CFK38_02575, appear to be sequence matches in KEGG and can belong to other species.

reaction | equation | compartment | EC | gene rule | PMID
D-Chiro-Inositol:Nad+ Oxidoreductase | (+)-chiro-inositol + NAD <=> (2R,3R,4S,5S,6R)-2,3,4,5,6-pentahydroxycyclohexanone + NADH + H+ | cytosol | 1.1.1.18, 1.1.1.369 | brz:CFK38_02575 | -
CDPdiacylglycerol:myo-inositol 3-phosphatidyltransferase | L-Inositol + CDP-diacylglycerol <=> 1-Phosphatidyl-myo-inositol + CMP + H+ | cytosol | 2.7.8.11 | - | -
1-Phosphatidyl-D-myo-inositol inositolphosphohydrolase | 1-Phosphatidyl-myo-inositol + H2O <=> Inositol 1-phosphate + H+ + 1,2-Diacyl-sn-glycerol | cytosol | 3.1.4.3, 4.6.1.13 | - | -